KBase model GCF_000021385.1: Fatty acid biosynthesis
Organism: Nitratidesulfovibrio vulgaris str. 'Miyazaki F'
29 reactions and 12 genes.
The model file names no subsystems; reactions are grouped by the subsystem or pathway that their identifiers have in BiGG, VMH, KEGG or MetaCyc, so a group may be only a fragment of its pathway.

1. biotin-carboxyl-carrier-protein:carbon-dioxide ligase (ADP-forming), EC 6.3.4.14
   ATP + H2CO3 + Holo-[carboxylase] <-> ADP + Phosphate + H+ + Carboxybiotin-carboxyl-carrier protein  (cytosol)
   Genes: DVMF_RS05100 and DVMF_RS02150 and DVMF_RS04155

2. Dodecanoyl-[acyl-carrier protein]:malonyl-CoA C-acyltransferase(decarboxylating, oxoacyl- and enoyl-reducing), EC 1.3.1.9, 2.3.1.86
   NADH + 2 H+ + (2E)-Dodecenoyl-[acp] -> NAD + Dodecanoyl-ACP  (cytosol)
   Genes: DVMF_RS14230

3. dodecanoyl-[acyl-carrier-protein]:malonyl-[acyl-carrier-protein] C-acyltransferase (decarboxylating), EC 2.3.1.179, 2.3.1.180, 2.3.1.41
   Dodecanoyl-ACP + Malonyl-acyl-carrierprotein- -> CO2 + 3-oxotetradecanoyl-acp + ACP  (cytosol)
   Genes: DVMF_RS05130 and DVMF_RS15675 and DVMF_RS15660

4. (3R)-3-Hydroxytetradecanoyl-[acyl-carrier-protein]:NADP+ oxidoreductase, EC 1.1.1.100, 2.3.1.85, 2.3.1.86
   NADP + HMA <-> NADPH + 3-oxotetradecanoyl-acp  (cytosol)
   Genes: DVMF_RS15670

5. [Acyl-carrier-protein] acetyltransferase
   CoA + H+ + hexadecanoyl-acp <-> Palmitoyl-CoA + ACP  (cytosol)
   Genes: DVMF_RS04325

6. Malonyl-CoA:[acyl-carrier-protein] S-malonyltransferase, EC 2.3.1.39, 2.3.1.85, 2.3.1.86
   H+ + Malonyl-CoA + ACP <-> CoA + Malonyl-acyl-carrierprotein-  (cytosol)
   Genes: DVMF_RS04325

7. butyryl-[acyl-carrier protein]:malonyl-[acyl-carrier-protein] C-acyltransferase (decarboxylating), EC 2.3.1.179, 2.3.1.180, 2.3.1.41
   Butyryl-ACP + Malonyl-acyl-carrierprotein- -> CO2 + 3-Oxohexanoyl-[acp] + ACP  (cytosol)
   Genes: DVMF_RS15675 and DVMF_RS05130 and DVMF_RS15660

8. (3R)-3-Hydroxyhexanoyl-[acyl-carrier-protein]:NADP+ oxidoreductase, EC 1.1.1.100, 2.3.1.85, 2.3.1.86
   NADP + D-3-Hydroxyhexanoyl-[acp] <-> NADPH + 3-Oxohexanoyl-[acp]  (cytosol)
   Genes: DVMF_RS15670

9. acetyl-CoA:[acyl-carrier-protein] S-acetyltransferase, EC 2.3.1.179, 2.3.1.180, 2.3.1.38
   Acetyl-CoA + ACP <-> CoA + Acetyl-ACP  (cytosol)
   Genes: DVMF_RS15675 and DVMF_RS05130 and DVMF_RS15660

10. Acyl-[acyl-carrier-protein]:malonyl-[acyl-carrier-protein] C-acyltransferase (decarboxylating), EC 2.3.1.179, 2.3.1.180, 2.3.1.41
   Malonyl-acyl-carrierprotein- + Acetyl-ACP -> CO2 + Acetoacetyl-ACP + ACP  (cytosol)
   Genes: DVMF_RS05130 and DVMF_RS15675 and DVMF_RS15660

11. (3R)-3-Hydroxybutanoyl-[acyl-carrier protein]:NADP+ oxidoreductase, EC 1.1.1.100, 2.3.1.85, 2.3.1.86
   NADP + (R)-3-Hydroxybutanoyl-[acyl-carrier protein] <-> NADPH + Acetoacetyl-ACP  (cytosol)
   Genes: DVMF_RS15670

12. fatty-acyl-ACP synthase (n-C14:0ACP), mitochondrial
   H2O + 2 NADP + CO2 + Myristoyl-ACP + ACP -> 2 NADPH + 2 H+ + Dodecanoyl-ACP + Malonyl-acyl-carrierprotein-  (cytosol)

13. hexanoyl-[acyl-carrier protein]:malonyl-[acyl-carrier-protein] C-acyltransferase (decarboxylating), EC 2.3.1.179, 2.3.1.180, 2.3.1.41
   H+ + Hexanoyl-ACP + Malonyl-acyl-carrierprotein- -> CO2 + 3-oxooctanoyl-acp + ACP  (cytosol)
   Genes: DVMF_RS15675 and DVMF_RS05130 and DVMF_RS15660

14. (3R)-3-Hydroxyoctanoyl-[acyl-carrier-protein]:NADP+ oxidoreductase, EC 1.1.1.100, 2.3.1.85, 2.3.1.86
   NADP + (R)-3-Hydroxyoctanoyl-[acyl-carrier protein] <-> NADPH + H+ + 3-oxooctanoyl-acp  (cytosol)
   Genes: DVMF_RS15670

15. Decanoyl-[acyl-carrier protein]:malonyl-[acyl-carrier-protein] C-acyltransferase (decarboxylating), EC 2.3.1.179, 2.3.1.180, 2.3.1.41
   Decanoyl-ACP + Malonyl-acyl-carrierprotein- -> CO2 + 3-oxododecanoyl-acp + ACP  (cytosol)
   Genes: DVMF_RS05130 and DVMF_RS15675 and DVMF_RS15660

16. (3R)-3-Hydroxydodecanoyl-[acyl-carrier-protein]:NADP+ oxidoreductase, EC 1.1.1.100, 2.3.1.85, 2.3.1.86
   NADP + D-3-Hydroxydodecanoyl-[acp] <-> NADPH + 3-oxododecanoyl-acp  (cytosol)
   Genes: DVMF_RS15670

17. Tetradecanoyl-[acyl-carrier protein]:malonyl-[acyl-carrier-protein] C-acyltransferase (decarboxylating), EC 2.3.1.179, 2.3.1.180, 2.3.1.41
   Myristoyl-ACP + Malonyl-acyl-carrierprotein- -> CO2 + 3-oxohexadecanoyl-acp + ACP  (cytosol)
   Genes: DVMF_RS15675 and DVMF_RS05130 and DVMF_RS15660

18. (3R)-3-Hydroxypalmitoyl-[acyl-carrier-protein]:NADP+ oxidoreductase, EC 1.1.1.100, 2.3.1.85, 2.3.1.86
   NADP + R-3-hydroxypalmitoyl-acyl-carrierprotein- <-> NADPH + 3-oxohexadecanoyl-acp  (cytosol)
   Genes: DVMF_RS15670

19. Octanoyl-[acyl-carrier protein]:malonyl-[acyl-carrier-protein] C-acyltransferase (decarboxylating), EC 2.3.1.179, 2.3.1.180, 2.3.1.41
   Octanoyl-ACP + Malonyl-acyl-carrierprotein- -> CO2 + 3-oxodecanoyl-acp + ACP  (cytosol)
   Genes: DVMF_RS15675 and DVMF_RS05130 and DVMF_RS15660

20. (3R)-3-Hydroxydecanoyl-[acyl-carrier-protein]:NADP+ oxidoreductase, EC 1.1.1.100, 2.3.1.85, 2.3.1.86
   NADP + (R)-3-Hydroxydecanoyl-[acyl-carrier protein] <-> NADPH + H+ + 3-oxodecanoyl-acp  (cytosol)
   Genes: DVMF_RS15670

21. Decanoyl-[acyl-carrier protein]:malonyl-CoA C-acyltransferase(decarboxylating, oxoacyl- and enoyl-reducing), EC 1.3.1.9, 2.3.1.86
   NADH + 2 H+ + (2E)-Decenoyl-[acp] -> NAD + Decanoyl-ACP  (cytosol)
   Genes: DVMF_RS14230

22. Butyryl-[acyl-carrier protein]:malonyl-CoA C-acyltransferase(decarboxylating, oxoacyl- and enoyl-reducing), EC 1.3.1.9, 2.3.1.86
   NADH + 2 H+ + But-2-enoyl-[acyl-carrier protein] -> NAD + Butyryl-ACP  (cytosol)
   Genes: DVMF_RS14230

23. rxn07579, EC 1.3.1.-, 1.3.1.9
   NADH + H+ + (2E)-Octadecenoyl-[acp] <-> NAD + Stearoyl-[acyl-carrier protein]  (cytosol)
   Genes: DVMF_RS14230

24. fatty-acid--CoA ligase (hexadecenoate), peroxisomal
   ATP + CoA + hexadecenoate -> PPi + AMP + Hexadecenoyl-CoA  (cytosol)
   Genes: DVMF_RS11960 and DVMF_RS11375 and DVMF_RS01325

25. Octanoyl-[acyl-carrier protein]:malonyl-CoA C-acyltransferase(decarboxylating, oxoacyl- and enoyl-reducing), EC 1.3.1.9, 2.3.1.86
   NADH + H+ + (2E)-Octenoyl-[acp] -> NAD + Octanoyl-ACP  (cytosol)
   Genes: DVMF_RS14230

26. Palmitate:CoA ligase (AMP-forming), EC 6.2.1.3
   ATP + CoA + Palmitate -> PPi + AMP + H+ + Palmitoyl-CoA  (cytosol)
   Genes: DVMF_RS11960 and DVMF_RS11375 and DVMF_RS01325

27. Hexadecanoyl-[acyl-carrier protein]:malonyl-CoA C-acyltransferase(decarboxylating, oxoacyl- and enoyl-reducing), EC 1.3.1.9, 2.3.1.86
   NADH + H+ + (2E)-Hexadecenoyl-[acp] -> NAD + hexadecanoyl-acp  (cytosol)
   Genes: DVMF_RS14230

28. Tetradecanoyl-[acyl-carrier protein]:malonyl-CoA C-acyltransferase(decarboxylating, oxoacyl- and enoyl-reducing), EC 1.3.1.9, 2.3.1.86
   NADH + 2 H+ + (2E)-Tetradecenoyl-[acp] -> NAD + Myristoyl-ACP  (cytosol)
   Genes: DVMF_RS14230

29. Hexanoyl-[acyl-carrier protein]:malonyl-CoA C-acyltransferase(decarboxylating, oxoacyl- and enoyl-reducing), EC 1.3.1.9, 2.3.1.86
   NADH + H+ + (2E)-Hexenoyl-[acp] -> NAD + Hexanoyl-ACP  (cytosol)
   Genes: DVMF_RS14230